One subsystem of EMBL GEMs Paludibacter propionicigenes WB4, a genome-scale metabolic model of Paludibacter propionicigenes WB4: 5 reactions.
The model file names no subsystems; reactions are grouped by the subsystem or pathway that their identifiers have in BiGG, VMH, KEGG or MetaCyc, so a group may be only a fragment of its pathway.

- ATP + 9 CoA + 7 FAD + 8 H2O + 8 NAD+ + Octadecenoate (n-C18:1) → 9 Acetyl-CoA + AMP + 7 FADH2 + 8 H+ + 8 NADH + Diphosphate in the cytosol. FAO10, no gene assigned.
- H2O + Phosphatidylethanolamine (dihexadecanoyl, n-C16:0) → 2-Acyl-sn-glycero-3-phosphoethanolamine (n-C16:0) + H+ + Hexadecanoate (n-C16:0) in the cytosol. PLIPA1E160 (EC 3.1.1.32), no gene assigned.
- ATP + 8 CoA + 7 FAD + 7 H2O + Hexadecanoate (n-C16:0) + 7 NAD+ → 8 Acetyl-CoA + AMP + 7 FADH2 + 7 H+ + 7 NADH + Diphosphate in the cytosol. Fatty acid oxidation (n-C16:0), no gene assigned.
- H2O + Phosphatidylethanolamine (dioctadecanoyl, n-C18:0) → 2-Acyl-sn-glycero-3-phosphoethanolamine (n-C18:0) + H+ + Octadecanoate (n-C18:0) in the cytosol. PLIPA1E180 (EC 3.1.1.32), no gene assigned.
- ATP + 9 CoA + 8 FAD + 8 H2O + 8 NAD+ + Octadecanoate (n-C18:0) → 9 Acetyl-CoA + AMP + 8 FADH2 + 8 H+ + 8 NADH + Diphosphate in the cytosol. Fatty acid oxidation (octadecanoate), no gene assigned.

Subsystem: Fatty Acid Metabolism